Path2Models BMID000000141142: Thiamine metabolism
Organism: Corallococcus coralloides (strain ATCC 25202 / DSM 2259 / NBRC 100086 / M2)
9 reactions and 10 genes.
The model assigns no subsystems; reactions are grouped by the KEGG pathway of their KEGG reaction, so a group may be only a fragment of its pathway. Arrows are two-way because the pipeline did not curate directions.

- 2-iminoacetate ⇌ glycine in the intracellular. glycine oxidase (EC 1.4.3.19), encoded by COCOR_03705.
- L-cysteine zwitterion + [Enzyme]-cysteine ⇌ L-alanine zwitterion + [Enzyme]-S-sulfanylcysteine in the intracellular. L-cysteine:[ThiI] sulfurtransferase (EC 2.8.1.7), encoded by COCOR_01110 or COCOR_02459 or COCOR_05075.
- 2-Methyl-4-amino-5-hydroxymethylpyrimidine diphosphate + ADP ⇌ ATP + 4-amino-2-methyl-5-phosphonatomethylpyrimidine(2-) in the intracellular. ATP:4-amino-2-methyl-5-phosphomethylpyrimidine phosphotransferase (EC 2.7.4.7), encoded by COCOR_04106.
- H(+) + ADP + 4-amino-2-methyl-5-phosphonatomethylpyrimidine(2-) ⇌ ATP + 4-amino-5-hydroxymethyl-2-methylpyrimidine in the intracellular. ATP:4-amino-5-hydroxymethyl-2-methylpyrimidine 5-phosphotransferase (EC 2.7.1.49), encoded by COCOR_04106.
- 4-amino-5-hydroxymethyl-2-methylpyrimidine ⇌ 5-amino-1-(5-phosphonato-D-ribosyl)imidazol-3-ium in the intracellular. R03472, encoded by COCOR_03701.
- H(+) + 2-Methyl-4-amino-5-hydroxymethylpyrimidine diphosphate + 4-methyl-5-(2-phosphonatooxyethyl)thiazole(2-) ⇌ diphosphate(3-) + thiamine(1+) monophosphate(2-) in the intracellular. 2-methyl-4-amino-5-hydroxymethylpyrimidine-diphosphate:4-methyl-5-(2-phosphoethyl)-thiazole 2-methyl-4-aminopyridine-5-methenyltransferase (EC 2.5.1.3), encoded by COCOR_02402 or COCOR_03011.
- ATP + thiamine(1+) monophosphate(2-) ⇌ ADP + Thiamine diphosphate in the intracellular. ATP:thiamin-phosphate phosphotransferase (EC 2.7.4.16), encoded by COCOR_07287.
- H2O + Thiamine diphosphate ⇌ H(+) + thiamine(1+) monophosphate(2-) + phosphate in the intracellular. Thiamin diphosphate phosphohydrolase (EC 3.6.1.15), encoded by COCOR_07287.
- H(+) + pyruvate + D-glyceraldehyde 3-phosphate ⇌ CO(2) + 1-deoxy-D-xylulose 5-phosphate(2-) in the intracellular. 1-Deoxy-D-xylulose-5-phosphate pyruvate-lyase (carboxylating) (EC 2.2.1.7), encoded by COCOR_04847.